De Novo Triacylglycerol Biosynthesis TG(a-21:0/13:0/i-20:0) (SMP0106701, PW107742)

Organism: Rattus norvegicus
Category: Metabolite Pathway / Metabolic

Steps:
1. NADH + Dihydroxyacetone phosphate + Hydrogen Ion => NAD + Glycerol 3-phosphate; catalyst: Glycerol-3-phosphate dehydrogenase [NAD(+)], cytoplasmic (Gpd1l)
2. Anteisoheneicosanoyl-CoA + Glycerol 3-phosphate => Coenzyme A + LPA(a-21:0/0:0); catalyst: Glycerol-3-phosphate acyltransferase 2, mitochondrial (Gpat2)
3. Transport: LPA(a-21:0/0:0) [Mitochondrial Outer Membrane] => LPA(a-21:0/0:0) [Endoplasmic Reticulum Membrane]
4. Tridecanoyl-CoA + LPA(a-21:0/0:0) => Coenzyme A + PA(a-21:0/13:0); catalyst: 1-acylglycerol-3-phosphate O-acyltransferase 1
5. PA(a-21:0/13:0) + Water => DG(a-21:0/13:0/0:0) + Phosphate; catalyst: Lipin 2
6. DG(a-21:0/13:0/0:0) + Isoeicosanoyl-CoA => Coenzyme A + TG(a-21:0/13:0/i-20:0); catalyst: Diacylglycerol O-acyltransferase (Dgat1)

Linked pathways:
Glycolysis via Dihydroxyacetone phosphate

Proteins:
Glycerol-3-phosphate dehydrogenase [NAD(+)] (Gpd1l, D3ZAP9); Glycerol-3-phosphate acyltransferase 2, mitochondrial (Gpat2, D3ZI76); 1-acylglycerol-3-phosphate O-acyltransferase 1; Lipin 2; Diacylglycerol O-acyltransferase 1 (Dgat1, Q9ERM3)

Metabolites:
Anteisoheneicosanoyl-CoA; Coenzyme A; DG(a-21:0/13:0/0:0); Dihydroxyacetone phosphate; Glycerol 3-phosphate; Hydrogen Ion; Isoeicosanoyl-CoA; LPA(a-21:0/0:0); NAD; NADH; PA(a-21:0/13:0); Phosphate; TG(a-21:0/13:0/i-20:0); Tridecanoyl-CoA; Water

Description:
A triglyceride (TG, triacylglycerol, TAG, or triacylglyceride) is an ester derived from glycerol and three fatty acids. Triglycerides are the main constituents of body fat in humans and other animals, as well as vegetable fat. They are also present in the blood to enable the bidirectional transference of adipose fat and blood glucose from the liver, and are a major component of human skin oils (Wikipedia). De novo biosynthesis of triglycerides is also known as the phosphatidic acid pathway, and it is mainly associated with the liver and adipose tissue. All membrane-localized enzymes are coloured dark green in the image. First, dihydroxyacetone phosphate (or glycerone phosphate) from glycolysis is used by the cytosolic enzyme glycerol-3-phosphate dehydrogenase [NAD(+)] to synthesize sn-glycerol 3-phosphate. Second, the mitochondrial outer membrane enzyme glycerol-3-phosphate acyltransferase esterifies an acyl-group to the sn-1 position of sn-glycerol 3-phosphate to form 1-acyl-sn-glycerol 3-phosphate (lysophosphatidic acid or LPA). The next three steps are localized to the endoplasmic reticulum membrane. The enzyme 1-acyl-sn-glycerol-3-phosphate acyltransferase converts LPA into phosphatidic acid (1,2-diacyl-sn-glycerol 3-phosphate) by esterifying an acyl-group to the sn-2 position of the glycerol backbone. Next, magnesium-dependent phosphatidate phosphatase catalyzes the conversion of phosphatidic acid into diacylglycerol. Last, the enzyme diacylglycerol O-acyltransferase synthesizes triacylglycerol from diacylglycerol and a fatty acyl-CoA.

References:
PMID 15057822, PMID 22673903